A KEGG organism pathway
Organism: Rodentibacter haemolyticus (Prokaryotes > Bacteria > other Gammaproteobacteria > Rodentibacter)
Derived from the reference map by orthology, which does not show that the pathway is active here.
Only part of this genome's gene assignments is listed here.

## Reaction sequence 1 (genes listed for only part of it)
1) Nitrate => Nitrite. Nitrite + Acceptor + H2O <=> Nitrate + Reduced acceptor (R00798, EC 1.7.99.-). Catalysed by nitrate reductase (cytochrome): napA (IHV77_05190); nitrate reductase (cytochrome), electron transfer subunit: IHV77_05175.
  Alternative to step 1: Nitrate => Nitrite. 2 Ferrocytochrome + Nitrate <=> 2 Ferricytochrome + Nitrite + H2O (R03071, EC 1.9.6.1). Catalysed by nitrate reductase (cytochrome): napA.
2) Nitrite => Nitric oxide. Nitric oxide + H2O + Ferricytochrome c <=> Nitrite + Ferrocytochrome c + H+ (R00783, EC 1.7.2.1). Catalysed by nitrite reductase (NO-forming): nirK (IHV77_01405). Alternatively: Nitric oxide + H2O + Oxidized azurin <=> Nitrite + Reduced azurin + H+ (R00785, EC 1.7.2.1). Catalysed by nitrite reductase (NO-forming): nirK.
3) Nitric oxide => Nitrous oxide. Reaction R00294.
4) Nitrous oxide => Nitrogen. Reaction R02804.

## Further reactions
  Nitrite => Ammonia. Ammonia + 2 H2O + 6 Ferricytochrome c <=> Nitrite + 6 Ferrocytochrome c + 6 H+ (R05712, EC 1.7.2.2). Catalysed by nitrite reductase (cytochrome c-552): nrfA (IHV77_04175).

Name of this pathway: Nitrogen cycle - Rodentibacter haemolyticus
KEGG pathway rhae01310
Class: Pathway map
